KBase model GCF_000093165.1, a genome-scale metabolic model of Blattabacterium sp. (Periplaneta americana) str. BPLAN: subsystems with one or two reactions
The model file names no subsystems; reactions are grouped by the subsystem or pathway that their identifiers have in BiGG, VMH, KEGG or MetaCyc, so a group may be only a fragment of its pathway.

1. Sulfate adenyltransferase
   H2O + ATP + GTP + Sulfate ⇌ Phosphate + PPi + GDP + H+ + APS  (cytosol)
   Genes: BPLAN_RS01835
2. O3-acetyl-L-serine:thiosulfate 2-amino-2-carboxyethyltransferase (reducing, L-cysteine-forming), EC 2.5.1.47, 2.5.1.49
   H2S2O3 + O-Acetyl-L-serine + trdrd → Acetate + H+ + Sulfite + L-Cysteine + trdox  (cytosol)
   Genes: BPLAN_RS01825
Subsystem: Cysteine Metabolism

1. diphosphate phosphohydrolase, EC 3.6.1.1
   H2O + PPi → 2 Phosphate + H+  (cytosol)
   Genes: BPLAN_RS00025
Subsystem: (aminomethyl)phosphonate degradation

1. H2Ot5
   H2O [cytosol] → H2O [extracellular space]
2. GLUt2
   L-Glutamate [extracellular space] + H+ [extracellular space] ⇌ L-Glutamate [cytosol] + H+ [cytosol]
   Genes: BPLAN_RS01425
Subsystem: Transport, Vacuolar

1. dihydroorotic acid (menaquinone-8), EC 1.3.3.1
   S-Dihydroorotate + Menaquinone 8 → Orotate + Menaquinol 8  (cytosol)
   Genes: BPLAN_RS00630
Subsystem: Purine and Pyrimidine Biosynthesis

1. D-Fructose-1,6-bisphosphate 1-phosphohydrolase, EC 3.1.3.11
   H2O + D-fructose-1,6-bisphosphate ⇌ Phosphate + D-fructose-6-phosphate  (cytosol)
   Genes: BPLAN_RS00655
2. D-fructose-1,6-bisphosphate D-glyceraldehyde-3-phosphate-lyase (glycerone-phosphate-forming), EC 4.1.2.13
   D-fructose-1,6-bisphosphate ⇌ Glycerone-phosphate + Glyceraldehyde3-phosphate  (cytosol)
   Genes: BPLAN_RS00820
Subsystem: Methane metabolism

1. iron (II) transport via ABC system
   H2O [cytosol] + ATP [cytosol] + Fe2+ [extracellular space] → ADP [cytosol] + Phosphate [cytosol] + H+ [cytosol] + Fe2+ [cytosol]
   Genes: BPLAN_RS02570
2. ATP phosphohydrolase (ferric-ion-transporting), EC 3.6.3.30, 7.2.2.e
   H2O [cytosol] + ATP [cytosol] + fe3 [extracellular space] → ADP [cytosol] + Phosphate [cytosol] + H+ [cytosol] + fe3 [cytosol]
Subsystem: Inorganic Ion Transport and Metabolism

1. NMN permease
   Nicotinamide ribonucleotide [extracellular space] ⇌ Nicotinamide ribonucleotide [cytosol]
   Genes: BPLAN_RS01315
Subsystem: Transport, Outer Membrane Porin

1. glycerol transport in/out via diffusion reversible
   Glycerol [cytosol] ⇌ Glycerol [extracellular space]
   Genes: BPLAN_RS00905
Subsystem: glycerol degradation I

1. Sedoheptulose 1,7-bisphosphate D-glyceraldehyde-3-phosphate-lyase, EC 4.1.2.-, 4.1.2.13
   Sedoheptulose 1,7-bisphosphate ⇌ Glycerone-phosphate + D-Erythrose4-phosphate  (cytosol)
   Genes: BPLAN_RS00820
2. D-Fructose 6-phosphate:D-glyceraldehyde-3-phosphate glycolaldehyde transferase, EC 2.2.1.1
   D-fructose-6-phosphate + Glyceraldehyde3-phosphate ⇌ D-Xylulose5-phosphate + D-Erythrose4-phosphate  (cytosol)
   Genes: BPLAN_RS01195 or BPLAN_RS01200
Subsystem: Carbon fixation in photosynthetic organisms

1. Superoxide:superoxide oxidoreductase, EC 1.15.1.1
   2 H+ + 2 O2- → O2 + H2O2  (cytosol)
   Genes: BPLAN_RS01750
Subsystem: superoxide radicals degradation

1. GTP 7,8-8,9-dihydrolase, EC 3.5.4.16
   H2O + GTP → Formate + H+ + 7,8-Dihydroneopterin 3'-triphosphate  (cytosol)
   Genes: BPLAN_RS00355
2. 1,4-dihydroxy-2-naphthoate octaprenyltransferase, EC 2.5.1.74
   1-4-Dihydroxy-2-naphthoate + Farnesylfarnesylgeraniol → CO2 + PPi + 2-Demethylmenaquinol 8  (cytosol)
Subsystem: superpathway of chorismate metabolism

1. 6-Amino-2-oxohexanoate cyclation
   2-Oxo-6-aminocaproate → H2O + H+ + delta1-Piperideine-2-carboxylate  (cytosol)
Subsystem: Lysine degradation

1. fumarate reductase, EC 1.3.99.1
   Fumarate + Menaquinol 8 ⇌ Succinate + Menaquinone 8  (cytosol)
   Genes: BPLAN_RS02435 or (BPLAN_RS02430 and BPLAN_RS02435)
2. fumarate reductase, EC 1.3.99.1
   Fumarate + 2-Demethylmenaquinol 8 ⇌ Succinate + 2-Demethylmenaquinone 8  (cytosol)
   Genes: BPLAN_RS02435 or (BPLAN_RS02430 and BPLAN_RS02435)
Subsystem: Citric Acid Cycle

1. Farnesyl diphosphate:Isopentenyl diphosphate farnesyl cistransferase, EC 2.5.1.-
   Isopentenyldiphosphate + Farnesyldiphosphate → PPi + H+ + trans,trans,cis-Geranylgeranyl diphosphate  (cytosol)
   Genes: BPLAN_RS02765
Subsystem: rubber biosynthesis

1. D-Fructose 1-phosphate D-glyceraldehyde-3-phosphate-lyase, EC 4.1.2.13
   D-fructose-1-phosphate ⇌ Glycerone-phosphate + D-Glyceraldehyde  (cytosol)
   Genes: BPLAN_RS00820
2. D-Mannose 6-phosphate 1,6-phosphomutase, EC 5.4.2.8
   D-mannose-6-phosphate ⇌ D-Mannose1-phosphate  (cytosol)
   Genes: BPLAN_RS02410
Subsystem: Fructose and mannose metabolism

1. L-cysteinylglycine dipeptidase, EC 3.4.11.1, 3.4.11.2, 3.4.11.23
   H2O + Cys-Gly ⇌ Glycine + L-Cysteine  (cytosol)
   Genes: BPLAN_RS02045
2. glutathione gamma-glutamylaminopeptidase, EC 2.3.2.2, 3.4.19.13
   L-Glutamate + Cys-Gly → H2O + GSH  (cytosol)
Subsystem: Glutathione metabolism

1. F(1)-ATPase, EC 3.6.3.14, 7.1.2.2
   ADP [cytosol] + Phosphate [cytosol] + 4 H+ [extracellular space] ⇌ H2O [cytosol] + ATP [cytosol] + 3 H+ [cytosol]
   Genes: BPLAN_RS00390 and BPLAN_RS00385 and BPLAN_RS00395 and BPLAN_RS02830 and BPLAN_RS02835
Subsystem: ATP biosynthesis

1. S-adenosyl-L-methionine:uroporphyrinogen-III C-methyltransferase, EC 2.1.1.107
   S-Adenosyl-L-methionine + UroporphyrinogenIII ⇌ S-Adenosyl-homocysteine + H+ + Precorrin 1  (cytosol)
   Genes: BPLAN_RS01820
2. S-adenosyl-L-methionine:precorrin-1 C-methyltransferase, EC 2.1.1.107
   S-Adenosyl-L-methionine + Precorrin 1 ⇌ S-Adenosyl-homocysteine + Precorrin 2  (cytosol)
   Genes: BPLAN_RS01820
Subsystem: adenosylcobalamin biosynthesis II (aerobic)

1. dihydronicotinamide adenine dinucleotide-coenzyme Q reductase, EC 1.6.5.2, 1.6.5.3, 1.6.5.9
   NADH + H+ + Ubiquinone-8 → NAD + Ubiquinol-8  (cytosol)
   Genes: BPLAN_RS02235
2. fumarate reductase complex (i.e. FRD, involved in anaerobic respiration, repressed in aerobic respiration), EC 1.3.5.1, 1.3.99.1
   Succinate + Ubiquinone-8 ⇌ Fumarate + Ubiquinol-8  (cytosol)
   Genes: BPLAN_RS02435 or (BPLAN_RS02430 and BPLAN_RS02435)
Subsystem: aerobic respiration I (cytochrome c)

1. (S)-Malate:NADP+ oxidoreductase(oxaloacetate-decarboxylating), EC 1.1.1.40
   NADP + L-Malate → NADPH + CO2 + Pyruvate  (cytosol)
   Genes: BPLAN_RS01155
Subsystem: Pyruvate metabolism

1. ATP:glycerol 3-phosphotransferase, EC 2.7.1.30
   ATP + Glycerol ⇌ ADP + H+ + Glycerol-3-phosphate  (cytosol)
   Genes: BPLAN_RS00910
Subsystem: Glycerolipid metabolism

1. Succinate:(acceptor) oxidoreductase, EC 1.3.99.1
   Fumarate + FADH2 → FAD + Succinate + H+  (cytosol)
   Genes: BPLAN_RS02430 and BPLAN_RS02435
Subsystem: Carbon fixation pathways in prokaryotes

1. 2-Oxoglutarate dehydrogenase complex, EC 1.2.1.M9, 1.2.4.2, 1.8.1.4
   NAD + CoA + 2-Oxoglutarate ⇌ NADH + CO2 + Succinyl-CoA  (cytosol)
   Genes: BPLAN_RS00225 or BPLAN_RS02460 or BPLAN_RS00230
Subsystem: superpathway of cytosolic glycolysis (plants), pyruvate dehydrogenase and TCA cycle

1. potassium transport out via proton antiport, EC 2.A.37.-.-
   H+ [extracellular space] + K+ [cytosol] ⇌ H+ [cytosol] + K+ [extracellular space]
   Genes: BPLAN_RS00335 or BPLAN_RS00330
Subsystem: Channel-type facilitator

1. adenylate kinase (Inorganic triphosphate)
   AMP + Triphosphate ⇌ ADP + PPi  (cytosol)
   Genes: BPLAN_RS02125
Subsystem: Nucleotide Metabolism

1. (S)-dihydroorotate:quinone oxidoreductase, EC 1.3.3.1, 1.3.5.2
   S-Dihydroorotate + Ubiquinone-8 → Orotate + Ubiquinol-8  (cytosol)
   Genes: BPLAN_RS00630
Subsystem: superpathway of histidine, purine, and pyrimidine biosynthesis

1. L-Phenylalanine:2-oxoglutarate aminotransferase, EC 2.6.1.1, 2.6.1.5, 2.6.1.57
   2-Oxoglutarate + L-Phenylalanine ⇌ L-Glutamate + Phenylpyruvate  (cytosol)
   Genes: BPLAN_RS01505 or BPLAN_RS01030
Subsystem: Phenylalanine metabolism

1. heptosyltransferase I (LPS core synthesis), EC 2.4.-.-
   3 H+ + kdo2-lipid a + ADP-L-glycero-D-manno-heptose → ADP + heptosyl-kdo2-lipidA  (cytosol)
2. heptosyltransferase II (LPS core synthesis), EC 2.-.-.-
   ADP-L-glycero-D-manno-heptose + heptosyl-kdo2-lipidA → ADP + heptosyl-heptosyl-kdo2-lipidA  (cytosol)
Subsystem: Lipid A-core biosynthesis (E. coli K-12)

1. glycinamide ribonucleotide transformylase, EC 2.1.2.-
   ATP + Formate + GAR → ADP + Phosphate + H+ + N-Formyl-GAR  (cytosol)
Subsystem: superpathway of purine nucleotides de novo biosynthesis II

1. calcium transport in/out via proton antiporter, EC 2.A.19.-.-
   Ca2+ [extracellular space] + H+ [cytosol] → Ca2+ [cytosol] + H+ [extracellular space]
Subsystem: Transport, extracellular

1. L-aspartate 1-carboxy-lyase (beta-alanine-forming), EC 4.1.1.11, 4.1.1.15
   L-Aspartate + H+ → CO2 + beta-Alanine  (cytosol)
2. (R)-Pantoate:beta-alanine ligase (AMP-forming), EC 6.3.2.1
   ATP + beta-Alanine + Pantoate → PPi + AMP + 2 H+ + PAN  (cytosol)
Subsystem: beta-Alanine metabolism

1. D-arabinose-5-phosphate aldose-ketose-isomerase, EC 5.3.1.13
   D-Ribulose5-phosphate → D-Arabinose5-phosphate  (cytosol)
Subsystem: superpathway of (Kdo)2-lipid A biosynthesis

1. L-Aspartate-4-semialdehyde hydro-lyase (adding pyruvate and cyclizing), EC 4.2.1.52
   Pyruvate + L-Aspartate4-semialdehyde → 2 H2O + H+ + Dihydrodipicolinate  (cytosol)
Subsystem: L-lysine biosynthesis I

1. Fatty acid oxidation (double bond on odd num. carbon), peroxisomal
   6 NADH + 7 Acetyl-CoA + 5 H2O2 + 7 H+ → 6 H2O + 6 NAD + 5 O2 + 6 CoA + Tetradecenoyl-CoA  (cytosol)
2. Acetyl-CoA:acetyl-CoA C-acetyltransferase, EC 2.3.1.9
   2 Acetyl-CoA → CoA + Acetoacetyl-CoA  (cytosol)
Subsystem: Fatty Acid Degradation

1. 4-Hydroxybenzaldehyde:NADP+ oxidoreductase, EC 1.2.1.7
   H2O + NADP + p-Hydroxybenzaldehyde → NADPH + 2 H+ + 4-Hydroxybenzoate  (cytosol)
Subsystem: Toluene degradation

1. Fatty acid biosynthesis (n-C18:0)
   16 NADPH + 15 H+ + Acetoacetyl-ACP + 7 Malonyl-acyl-carrierprotein- → 8 H2O + 16 NADP + 7 CO2 + 7 ACP + Octadecanoyl-ACP  (cytosol)
Subsystem: Fatty acid synthesis

1. 3-isopropylmalate dehydrogenase
   NAD + 2-Isopropylmalate → NADH + CO2 + 4MOP  (cytosol)
Subsystem: Valine, leucine, and isoleucine metabolism

1. hydroxypyruvate carboxy-lyase (glycolaldehyde-forming), EC 4.1.1.40
   CO2 + Glycolaldehyde → H+ + Hydroxypyruvate  (cytosol)
Subsystem: Glyoxylate and dicarboxylate metabolism

1. carbonate hydro-lyase (carbon-dioxide-forming), EC 4.2.1.1
   H2O + CO2 → H+ + H2CO3  (cytosol)
Subsystem: Nitrogen metabolism

1. D-Alanine:2-oxoglutarate aminotransferase, EC 2.6.1.21
   Pyruvate + D-Glutamate → 2-Oxoglutarate + D-Alanine  (cytosol)
2. D-AlanineD-Alanine ligase (ADP-forming), EC 6.3.2.4
   ATP + 2 D-Alanine → ADP + Phosphate + H+ + Ala-Ala  (cytosol)
Subsystem: D-Alanine metabolism

1. acetyl-CoA:acetoacetyl-CoA C-acetyltransferase (thioester-hydrolysing, carboxymethyl-forming), EC 2.3.3.10, 4.1.3.5
   H2O + Acetyl-CoA + Acetoacetyl-CoA → CoA + H+ + HMG-CoA  (cytosol)
Subsystem: Synthesis and degradation of ketone bodies

1. UDP-N-acetyl-D-glucosamine pyrophosphohydrolase (periplasm), EC 3.6.1.45
   2 H+ + UMP + N-Acetyl-D-glucosamine1-phosphate → H2O + UDP-N-acetylglucosamine  (cytosol)
Subsystem: Alternate Carbon Metabolism

1. trans-hexaprenyltranstransferase, EC 2.5.1.-, 2.5.1.30
   Isopentenyldiphosphate + all-trans-Hexaprenyl diphosphate → PPi + H+ + all-trans-Heptaprenyl diphosphate  (cytosol)
Subsystem: Teichoic acid biosynthesis

1. diaminopimelate dehydrogenase
   NADPH + NH3 + 2 H+ + tetrahydrodipicolinate → NADP + meso-2,6-Diaminopimelate  (cytosol)
Subsystem: Threonine and Lysine Metabolism

1. pyridoxal oxidase
   2 H2O + 0.5 O2 + NH3 + Pyridoxal → 2 H2O2 + PM  (cytosol)
Subsystem: Pyridoxine Metabolism